Pathway: Biosynthesis of secondary metabolites - Streptomyces decoyicus (part 1 of 3)
KEGG pathway sdw01110
Organism: Streptomyces decoyicus (Prokaryotes > Bacteria > Actinomycetota > Streptomyces)
Genes are placed on KEGG's reference pathway by orthology. The organism may not use every step.
Class: Pathway map

Valine/isoleucine biosynthesis, pyruvate => valine / 2-oxobutanoate => isoleucine (module M00019, complete in this genome):
(1) Pyruvate <=> (S)-2-Acetolactate. (S)-2-Acetolactate + CO2 <=> 2 Pyruvate (R00226, EC 2.2.1.6). Catalysed by acetolactate synthase I/II/III large subunit: K7C20_13230, K7C20_18290, K7C20_26075; acetolactate synthase I/III small subunit: ilvN (K7C20_26080).
(2) (S)-2-Acetolactate <=> 3-Hydroxy-3-methyl-2-oxobutanoic acid (R05071, EC 1.1.1.86). Catalysed by ketol-acid reductoisomerase: ilvC (K7C20_26085).
(3) 3-Hydroxy-3-methyl-2-oxobutanoic acid <=> (R)-2,3-Dihydroxy-3-methylbutanoate. (R)-2,3-Dihydroxy-3-methylbutanoate + NADP+ <=> 3-Hydroxy-3-methyl-2-oxobutanoic acid + NADPH + H+ (R04440, EC 1.1.1.86). Catalysed by ketol-acid reductoisomerase: ilvC.
- Alternative to steps 2-3: (S)-2-Acetolactate => (R)-2,3-Dihydroxy-3-methylbutanoate. (R)-2,3-Dihydroxy-3-methylbutanoate + NADP+ <=> (S)-2-Acetolactate + NADPH + H+ (R04439, EC 1.1.1.86). Catalysed by ketol-acid reductoisomerase: ilvC.
(4) (R)-2,3-Dihydroxy-3-methylbutanoate <=> 3-Methyl-2-oxobutanoic acid. (R)-2,3-Dihydroxy-3-methylbutanoate <=> 3-Methyl-2-oxobutanoic acid + H2O (R04441, EC 4.2.1.9). Catalysed by dihydroxy-acid dehydratase: ilvD (K7C20_21160).
(5) 3-Methyl-2-oxobutanoic acid <=> L-Valine. L-Valine + 2-Oxoglutarate <=> 3-Methyl-2-oxobutanoic acid + L-Glutamate (R01214, EC 2.6.1.42). Catalysed by branched-chain amino acid aminotransferase: K7C20_06490, K7C20_26135.
(6) New starting compound: 2-Oxobutanoate <=> (S)-2-Aceto-2-hydroxybutanoate. Pyruvate + 2-Oxobutanoate <=> (S)-2-Aceto-2-hydroxybutanoate + CO2 (R08648, EC 2.2.1.6). Catalysed by acetolactate synthase I/II/III large subunit: K7C20_13230, K7C20_18290, K7C20_26075; acetolactate synthase I/III small subunit: ilvN.
(7) (S)-2-Aceto-2-hydroxybutanoate <=> (R)-3-Hydroxy-3-methyl-2-oxopentanoate (R05069, EC 1.1.1.86). Catalysed by ketol-acid reductoisomerase: ilvC.
(8) (R)-3-Hydroxy-3-methyl-2-oxopentanoate <=> (R)-2,3-Dihydroxy-3-methylpentanoate. (R)-2,3-Dihydroxy-3-methylpentanoate + NADP+ <=> (R)-3-Hydroxy-3-methyl-2-oxopentanoate + NADPH + H+ (R05068, EC 1.1.1.86). Catalysed by ketol-acid reductoisomerase: ilvC.
(9) (R)-2,3-Dihydroxy-3-methylpentanoate <=> (S)-3-Methyl-2-oxopentanoic acid. (R)-2,3-Dihydroxy-3-methylpentanoate <=> (S)-3-Methyl-2-oxopentanoic acid + H2O (R05070, EC 4.2.1.9). Catalysed by dihydroxy-acid dehydratase: ilvD.
(10) (S)-3-Methyl-2-oxopentanoic acid <=> L-Isoleucine. L-Isoleucine + 2-Oxoglutarate <=> (S)-3-Methyl-2-oxopentanoic acid + L-Glutamate (R02199, EC 2.6.1.42). Catalysed by branched-chain amino acid aminotransferase: K7C20_06490, K7C20_26135.

Histidine biosynthesis, PRPP => histidine (module M00026, complete in this genome):
(1) 5-Phospho-alpha-D-ribose 1-diphosphate <=> 1-(5-Phospho-D-ribosyl)-ATP. 1-(5-Phospho-D-ribosyl)-ATP + Diphosphate <=> ATP + 5-Phospho-alpha-D-ribose 1-diphosphate (R01071, EC 2.4.2.17). Catalysed by ATP phosphoribosyltransferase: hisG (K7C20_05970).
(2) 1-(5-Phospho-D-ribosyl)-ATP <=> Phosphoribosyl-AMP. 1-(5-Phospho-D-ribosyl)-ATP + H2O <=> Phosphoribosyl-AMP + Diphosphate (R04035, EC 3.6.1.31). Catalysed by phosphoribosyl-ATP pyrophosphohydrolase: K7C20_05975.
(3) Phosphoribosyl-AMP <=> 5-(5-Phospho-D-ribosylaminoformimino)-1-(5-phosphoribosyl)-imidazole-4-carboxamide. Phosphoribosyl-AMP + H2O <=> 5-(5-Phospho-D-ribosylaminoformimino)-1-(5-phosphoribosyl)-imidazole-4-carboxamide (R04037, EC 3.5.4.19). Catalysed by phosphoribosyl-AMP cyclohydrolase: hisI (K7C20_09645).
(4) 5-(5-Phospho-D-ribosylaminoformimino)-1-(5-phosphoribosyl)-imidazole-4-carboxamide <=> N-(5'-Phospho-D-1'-ribulosylformimino)-5-amino-1-(5''-phospho-D-ribosyl)-4-imidazolecarboxamide (R04640, EC 5.3.1.16). Catalysed by phosphoribosyl isomerase A: priA (K7C20_09705).
(5) N-(5'-Phospho-D-1'-ribulosylformimino)-5-amino-1-(5''-phospho-D-ribosyl)-4-imidazolecarboxamide <=> D-erythro-1-(Imidazol-4-yl)glycerol 3-phosphate. N-(5'-Phospho-D-1'-ribulosylformimino)-5-amino-1-(5''-phospho-D-ribosyl)-4-imidazolecarboxamide + L-Glutamine <=> D-erythro-1-(Imidazol-4-yl)glycerol 3-phosphate + 1-(5'-Phosphoribosyl)-5-amino-4-imidazolecarboxamide + L-Glutamate (R04558, EC 4.3.2.10). Catalysed by imidazole glycerol-phosphate synthase subunit HisF: hisF (K7C20_09695); imidazole glycerol-phosphate synthase subunit HisH: hisH (K7C20_09710).
(6) D-erythro-1-(Imidazol-4-yl)glycerol 3-phosphate <=> 3-(Imidazol-4-yl)-2-oxopropyl phosphate. D-erythro-1-(Imidazol-4-yl)glycerol 3-phosphate <=> 3-(Imidazol-4-yl)-2-oxopropyl phosphate + H2O (R03457, EC 4.2.1.19). Catalysed by imidazoleglycerol-phosphate dehydratase: hisB (K7C20_09720).
(7) 3-(Imidazol-4-yl)-2-oxopropyl phosphate <=> L-Histidinol phosphate. L-Histidinol phosphate + 2-Oxoglutarate <=> 3-(Imidazol-4-yl)-2-oxopropyl phosphate + L-Glutamate (R03243, EC 2.6.1.9). Catalysed by histidinol-phosphate aminotransferase: cobC (K7C20_08840), K7C20_09725, hisC (K7C20_19355).
(8) L-Histidinol phosphate <=> L-Histidinol. L-Histidinol phosphate + H2O <=> L-Histidinol + Orthophosphate (R03013, EC 3.1.3.15). Catalysed by histidinol-phosphatase: hisN (K7C20_24635).
(9) L-Histidinol <=> L-Histidinal. L-Histidinol + NAD+ <=> L-Histidinal + NADH + H+ (R03012, EC 1.1.1.23). Catalysed by histidinol dehydrogenase: hisD (K7C20_09730).
(10) L-Histidinal <=> L-Histidine. L-Histidinal + H2O + NAD+ <=> L-Histidine + NADH + H+ (R01163, EC 1.1.1.23). Catalysed by histidinol dehydrogenase: hisD.

C5 isoprenoid biosynthesis, non-mevalonate pathway (module M00096, complete in this genome):
(1) D-Glyceraldehyde 3-phosphate + Pyruvate <=> 1-Deoxy-D-xylulose 5-phosphate. Pyruvate + D-Glyceraldehyde 3-phosphate <=> 1-Deoxy-D-xylulose 5-phosphate + CO2 (R05636, EC 2.2.1.7). Catalysed by 1-deoxy-D-xylulose-5-phosphate synthase: K7C20_14910, dxs (K7C20_28465), dxs (K7C20_31010).
(2) 1-Deoxy-D-xylulose 5-phosphate <=> 2-C-Methyl-D-erythritol 4-phosphate. 2-C-Methyl-D-erythritol 4-phosphate + NADP+ <=> 1-Deoxy-D-xylulose 5-phosphate + NADPH + H+ (R05688, EC 1.1.1.267). Catalysed by 1-deoxy-D-xylulose-5-phosphate reductoisomerase: dxr (K7C20_26815).
(3) 2-C-Methyl-D-erythritol 4-phosphate <=> 4-(Cytidine 5'-diphospho)-2-C-methyl-D-erythritol. 2-C-Methyl-D-erythritol 4-phosphate + CTP <=> 4-(Cytidine 5'-diphospho)-2-C-methyl-D-erythritol + Diphosphate (R05633, EC 2.7.7.60). Catalysed by 2-C-methyl-D-erythritol 4-phosphate cytidylyltransferase: ispD (K7C20_21695).
(4) 4-(Cytidine 5'-diphospho)-2-C-methyl-D-erythritol <=> 2-Phospho-4-(cytidine 5'-diphospho)-2-C-methyl-D-erythritol. 4-(Cytidine 5'-diphospho)-2-C-methyl-D-erythritol + ATP <=> 2-Phospho-4-(cytidine 5'-diphospho)-2-C-methyl-D-erythritol + ADP (R05634, EC 2.7.1.148). Catalysed by 4-diphosphocytidyl-2-C-methyl-D-erythritol kinase: K7C20_15390.
(5) 2-Phospho-4-(cytidine 5'-diphospho)-2-C-methyl-D-erythritol <=> 2-C-Methyl-D-erythritol 2,4-cyclodiphosphate. 2-Phospho-4-(cytidine 5'-diphospho)-2-C-methyl-D-erythritol <=> 2-C-Methyl-D-erythritol 2,4-cyclodiphosphate + CMP (R05637, EC 4.6.1.12). Catalysed by 2-C-methyl-D-erythritol 2,4-cyclodiphosphate synthase: ispF (K7C20_21700).
(6) 2-C-Methyl-D-erythritol 2,4-cyclodiphosphate <=> 1-Hydroxy-2-methyl-2-butenyl 4-diphosphate. 2-C-Methyl-D-erythritol 2,4-cyclodiphosphate + 2 Reduced ferredoxin <=> 1-Hydroxy-2-methyl-2-butenyl 4-diphosphate + H2O + 2 Oxidized ferredoxin (R08689, EC 1.17.7.1). Catalysed by (E)-4-hydroxy-3-methylbut-2-enyl-diphosphate synthase: ispG (K7C20_14915), ispG (K7C20_26825). Alternatively: 1-Hydroxy-2-methyl-2-butenyl 4-diphosphate + H2O + Oxidized flavodoxin <=> 2-C-Methyl-D-erythritol 2,4-cyclodiphosphate + Reduced flavodoxin (R10859, EC 1.17.7.3). Catalysed by (E)-4-hydroxy-3-methylbut-2-enyl-diphosphate synthase: ispG.
(7) 1-Hydroxy-2-methyl-2-butenyl 4-diphosphate <=> Isopentenyl diphosphate. 1-Hydroxy-2-methyl-2-butenyl 4-diphosphate + 2 Reduced ferredoxin + 2 H+ <=> Isopentenyl diphosphate + 2 Oxidized ferredoxin + H2O (R05884, EC 1.17.7.4). Catalysed by 4-hydroxy-3-methylbut-2-en-1-yl diphosphate reductase: ispH (K7C20_14920), K7C20_24025.
(8) Isopentenyl diphosphate <=> Dimethylallyl diphosphate (R01123, EC 5.3.3.2). Catalysed by isopentenyl-diphosphate Delta-isomerase: idi (K7C20_30935).

Siroheme biosynthesis, glutamyl-tRNA => siroheme (module M00846, complete in this genome):
(1) L-Glutamyl-tRNA(Glu) <=> (S)-4-Amino-5-oxopentanoate. L-Glutamyl-tRNA(Glu) + NADPH + H+ <=> (S)-4-Amino-5-oxopentanoate + tRNA(Glu) + NADP+ (R04109, EC 1.2.1.70). Catalysed by glutamyl-tRNA reductase: K7C20_17340.
(2) (S)-4-Amino-5-oxopentanoate <=> 5-Aminolevulinate. 5-Aminolevulinate <=> (S)-4-Amino-5-oxopentanoate (R02272, EC 5.4.3.8). Catalysed by glutamate-1-semialdehyde 2,1-aminomutase: hemL (K7C20_17200).
(3) 5-Aminolevulinate <=> Porphobilinogen. 2 5-Aminolevulinate <=> Porphobilinogen + 2 H2O (R00036, EC 4.2.1.24). Catalysed by porphobilinogen synthase: hemB (K7C20_17305).
(4) Porphobilinogen <=> Hydroxymethylbilane. 4 Porphobilinogen + H2O <=> Hydroxymethylbilane + 4 Ammonia (R00084, EC 2.5.1.61). Catalysed by hydroxymethylbilane synthase: hemC (K7C20_01690), hemC (K7C20_17335).
(5) Hydroxymethylbilane <=> Uroporphyrinogen III. Hydroxymethylbilane <=> Uroporphyrinogen III + H2O (R03165, EC 4.2.1.75). Catalysed by uroporphyrinogen-III synthase: K7C20_14110; uroporphyrinogen III methyltransferase / synthase: K7C20_17330.
(6) Uroporphyrinogen III <=> Precorrin 2. 2 S-Adenosyl-L-methionine + Uroporphyrinogen III <=> 2 S-Adenosyl-L-homocysteine + Precorrin 2 (R03194, EC 2.1.1.107). Catalysed by uroporphyrin-III C-methyltransferase / precorrin-2 dehydrogenase / sirohydrochlorin ferrochelatase: cobA (K7C20_06565); uroporphyrinogen III methyltransferase / synthase: K7C20_17330.
(7) Precorrin 2 <=> Sirohydrochlorin. Precorrin 2 + NAD+ <=> Sirohydrochlorin + NADH + H+ (R03947, EC 1.3.1.76). Catalysed by uroporphyrin-III C-methyltransferase / precorrin-2 dehydrogenase / sirohydrochlorin ferrochelatase: cobA.
(8) Sirohydrochlorin <=> Siroheme. Siroheme + 2 H+ <=> Fe2+ + Sirohydrochlorin (R02864, EC 4.99.1.4). Catalysed by uroporphyrin-III C-methyltransferase / precorrin-2 dehydrogenase / sirohydrochlorin ferrochelatase: cobA.

Tryptophan biosynthesis, chorismate => tryptophan (module M00023, complete in this genome):
(1) Chorismate <=> Anthranilate. Chorismate + Ammonia <=> Anthranilate + Pyruvate + H2O (R00985, EC 4.1.3.27). Catalysed by anthranilate synthase component I: K7C20_09640, K7C20_27840; anthranilate synthase component II: K7C20_27835. Alternatively: Chorismate + L-Glutamine <=> Anthranilate + Pyruvate + L-Glutamate (R00986, EC 4.1.3.27). Catalysed by anthranilate synthase component I: K7C20_09640, K7C20_27840; anthranilate synthase component II: K7C20_27835.
(2) Anthranilate <=> N-(5-Phospho-D-ribosyl)anthranilate. N-(5-Phospho-D-ribosyl)anthranilate + Diphosphate <=> Anthranilate + 5-Phospho-alpha-D-ribose 1-diphosphate (R01073, EC 2.4.2.18). Catalysed by anthranilate phosphoribosyltransferase: trpD (K7C20_10185), trpD (K7C20_27825).
(3) N-(5-Phospho-D-ribosyl)anthranilate <=> 1-(2-Carboxyphenylamino)-1-deoxy-D-ribulose 5-phosphate (R03509, EC 5.3.1.24). Catalysed by phosphoribosyl isomerase A: priA.
(4) 1-(2-Carboxyphenylamino)-1-deoxy-D-ribulose 5-phosphate <=> Indoleglycerol phosphate. 1-(2-Carboxyphenylamino)-1-deoxy-D-ribulose 5-phosphate <=> Indoleglycerol phosphate + CO2 + H2O (R03508, EC 4.1.1.48). Catalysed by indole-3-glycerol phosphate synthase: trpC (K7C20_09620), trpC (K7C20_27820).
(5) Indoleglycerol phosphate <=> L-Tryptophan. L-Serine + Indoleglycerol phosphate <=> L-Tryptophan + D-Glyceraldehyde 3-phosphate + H2O (R02722, EC 4.2.1.20). Catalysed by tryptophan synthase alpha chain: trpA (K7C20_09610); tryptophan synthase beta chain: trpB (K7C20_09615).

Glyoxylate cycle (module M00012, complete in this genome):
(1) Acetyl-CoA + Oxaloacetate <=> Citrate. Citrate + CoA <=> Acetyl-CoA + H2O + Oxaloacetate (R00351, EC 2.3.3.1). Catalysed by citrate synthase: K7C20_13160, K7C20_22395, K7C20_27555, K7C20_27560.
(2) Citrate <=> cis-Aconitate. Citrate <=> cis-Aconitate + H2O (R01325, EC 4.2.1.3). Catalysed by aconitate hydratase: acnA (K7C20_28415).
(3) cis-Aconitate <=> Isocitrate. Isocitrate <=> cis-Aconitate + H2O (R01900, EC 4.2.1.3). Catalysed by aconitate hydratase: acnA.
(4) Isocitrate <=> Glyoxylate. Isocitrate <=> Succinate + Glyoxylate (R00479, EC 4.1.3.1). Catalysed by isocitrate/methylisocitrate lyase: aceA (K7C20_02330).
(5) Acetyl-CoA + Glyoxylate <=> (S)-Malate. (S)-Malate + CoA <=> Acetyl-CoA + H2O + Glyoxylate (R00472, EC 2.3.3.9). Catalysed by malate synthase: aceB (K7C20_02335), aceB (K7C20_29385).
(6) (S)-Malate <=> Oxaloacetate. (S)-Malate + NAD+ <=> Oxaloacetate + NADH + H+ (R00342, EC 1.1.1.37). Catalysed by malate dehydrogenase: K7C20_22785.

Threonine biosynthesis, aspartate => homoserine => threonine (module M00018, complete in this genome):
(1) L-Aspartate <=> 4-Phospho-L-aspartate. ATP + L-Aspartate <=> ADP + 4-Phospho-L-aspartate (R00480, EC 2.7.2.4). Catalysed by aspartate kinase: K7C20_20350.
(2) 4-Phospho-L-aspartate <=> L-Aspartate 4-semialdehyde. L-Aspartate 4-semialdehyde + Orthophosphate + NADP+ <=> 4-Phospho-L-aspartate + NADPH + H+ (R02291, EC 1.2.1.11). Catalysed by aspartate-semialdehyde dehydrogenase: K7C20_12815, K7C20_20355.
(3) L-Aspartate 4-semialdehyde <=> L-Homoserine. L-Homoserine + NAD+ <=> L-Aspartate 4-semialdehyde + NADH + H+ (R01773, EC 1.1.1.3). Catalysed by homoserine dehydrogenase: K7C20_25250. Alternatively: L-Homoserine + NADP+ <=> L-Aspartate 4-semialdehyde + NADPH + H+ (R01775, EC 1.1.1.3). Catalysed by homoserine dehydrogenase: K7C20_25250.
(4) L-Homoserine <=> O-Phospho-L-homoserine. ATP + L-Homoserine <=> ADP + O-Phospho-L-homoserine (R01771, EC 2.7.1.39). Catalysed by homoserine kinase: thrB (K7C20_25260).
(5) O-Phospho-L-homoserine <=> L-Threonine. O-Phospho-L-homoserine + H2O <=> L-Threonine + Orthophosphate (R01466, EC 4.2.3.1). Catalysed by threonine synthase: thrC (K7C20_22000), thrC (K7C20_25255), thrC (K7C20_31360), K7C20_33375.

Lycopene biosynthesis, geranylgeranyl-PP => lycopene (module M00097, complete in this genome):
(1) Geranylgeranyl diphosphate <=> Prephytoene diphosphate. 2 Geranylgeranyl diphosphate <=> Diphosphate + Prephytoene diphosphate (R02065, EC 2.5.1.32). Catalysed by 15-cis-phytoene synthase: K7C20_10980, hpnD (K7C20_30980), K7C20_35105.
(2) Prephytoene diphosphate <=> 15-cis-Phytoene. Prephytoene diphosphate <=> Diphosphate + 15-cis-Phytoene (R04218, EC 2.5.1.32). Catalysed by 15-cis-phytoene synthase: K7C20_10980, hpnD, K7C20_35105.
(3) 15-cis-Phytoene <=> 15,9'-dicis-Phytofluene. Reaction R09653. No gene is listed for this step.
(4) 15,9'-dicis-Phytofluene <=> 9,15,9'-tricis-zeta-Carotene. Reaction R09654. No gene is listed for this step.
(5) 9,15,9'-tricis-zeta-Carotene <=> 9,9'-dicis-zeta-Carotene. Reaction R09655. No gene is listed for this step.
(6) 9,9'-dicis-zeta-Carotene <=> 7,9,9'-tricis-Neurosporene. Reaction R09656. No gene is listed for this step.
(7) 7,9,9'-tricis-Neurosporene <=> 7,9,7',9'-tetracis-Lycopene. Reaction R09658. No gene is listed for this step.
(8) 7,9,7',9'-tetracis-Lycopene <=> Lycopene. Reaction R07512. No gene is listed for this step.
(9) From the product of step 2: 15-cis-Phytoene <=> all-trans-Phytofluene. 15-cis-Phytoene + Acceptor <=> all-trans-Phytofluene + Reduced acceptor (R09692, EC 1.3.99.28, 1.3.99.29, 1.3.99.31). Catalysed by phytoene desaturase: crtI (K7C20_35100).
(10) all-trans-Phytofluene <=> all-trans-zeta-Carotene. all-trans-Phytofluene + Acceptor <=> all-trans-zeta-Carotene + Reduced acceptor (R04787, EC 1.3.99.28, 1.3.99.29, 1.3.99.31). Catalysed by phytoene desaturase: crtI.
(11) all-trans-zeta-Carotene <=> all-trans-Neurosporene. all-trans-zeta-Carotene + Reduced acceptor + Oxygen <=> all-trans-Neurosporene + 2 H2O + Acceptor (R04798, EC 1.3.99.26, 1.3.99.28, 1.3.99.31). Catalysed by phytoene desaturase: crtI.
(12) all-trans-Neurosporene <=> Lycopene. all-trans-Neurosporene + Reduced acceptor + Oxygen <=> Lycopene + Acceptor + 2 H2O (R04800, EC 1.3.99.26, 1.3.99.31). Catalysed by phytoene desaturase: crtI.

Ornithine-ammonia cycle (module M00978, complete in this genome):
(1) Ammonia <=> L-Glutamine. ATP + L-Glutamate + Ammonia <=> ADP + Orthophosphate + L-Glutamine (R00253, EC 6.3.1.2). Catalysed by glutamine synthetase: K7C20_06900, glnA (K7C20_10430), K7C20_10485, glnA (K7C20_10620), K7C20_31235.
(2) L-Glutamine <=> Carbamoyl phosphate. 2 ATP + L-Glutamine + HCO3- + H2O <=> 2 ADP + Orthophosphate + L-Glutamate + Carbamoyl phosphate (R00575, EC 6.3.5.5). Catalysed by carbamoyl-phosphate synthase large subunit: carB (K7C20_06165); carbamoyl-phosphate synthase small subunit: carA (K7C20_06170).
(3) Carbamoyl phosphate <=> L-Citrulline. Carbamoyl phosphate + L-Ornithine <=> Orthophosphate + L-Citrulline (R01398, EC 2.1.3.3). Catalysed by ornithine carbamoyltransferase: argF (K7C20_28225).
(4) L-Citrulline <=> N-(L-Arginino)succinate. ATP + L-Citrulline + L-Aspartate <=> AMP + Diphosphate + N-(L-Arginino)succinate (R01954, EC 6.3.4.5). Catalysed by argininosuccinate synthase: argG (K7C20_02395), K7C20_06650.
(5) N-(L-Arginino)succinate <=> L-Arginine. N-(L-Arginino)succinate <=> Fumarate + L-Arginine (R01086, EC 4.3.2.1). Catalysed by argininosuccinate lyase: argH (K7C20_06645).
(6) L-Arginine <=> CO2 + Ammonia. L-Arginine + 2 H2O <=> L-Ornithine + CO2 + 2 Ammonia (R13308, EC 3.5.3.27). Catalysed by arginine dihydrolase: K7C20_10795, K7C20_20185.

Pantothenate biosynthesis, valine/L-aspartate => pantothenate (module M00119, complete in this genome):
(1) L-Valine <=> 3-Methyl-2-oxobutanoic acid. Reaction R01214 (K7C20_06490, K7C20_26135), as in step 5 of module M00019.
(2) 3-Methyl-2-oxobutanoic acid <=> 2-Dehydropantoate. 5,10-Methylenetetrahydrofolate + 3-Methyl-2-oxobutanoic acid + H2O <=> Tetrahydrofolate + 2-Dehydropantoate (R01226, EC 2.1.2.11). Catalysed by 3-methyl-2-oxobutanoate hydroxymethyltransferase: panB (K7C20_10665).
(3) 2-Dehydropantoate <=> (R)-Pantoate. (R)-Pantoate + NADP+ <=> 2-Dehydropantoate + NADPH + H+ (R02472, EC 1.1.1.169). Catalysed by 2-dehydropantoate 2-reductase: K7C20_13130.
(4) New starting compound: L-Aspartate <=> beta-Alanine. L-Aspartate <=> beta-Alanine + CO2 (R00489, EC 4.1.1.11, 4.1.1.15). Catalysed by aspartate 1-decarboxylase: K7C20_27975; glutamate decarboxylase: K7C20_20840.
(5) (R)-Pantoate + beta-Alanine <=> Pantothenate. ATP + (R)-Pantoate + beta-Alanine <=> AMP + Diphosphate + Pantothenate (R02473, EC 6.3.2.1). Catalysed by pantoate--beta-alanine ligase: panC (K7C20_21005).

Leucine biosynthesis, 2-oxoisovalerate => 2-oxoisocaproate (module M00432, complete in this genome):
(1) 3-Methyl-2-oxobutanoic acid + Acetyl-CoA <=> alpha-Isopropylmalate. alpha-Isopropylmalate + CoA <=> Acetyl-CoA + 3-Methyl-2-oxobutanoic acid + H2O (R01213, EC 2.3.3.13). Catalysed by 2-isopropylmalate synthase: leuA (K7C20_12265), cimA (K7C20_26180), cimA (K7C20_32685).
(2) alpha-Isopropylmalate <=> (2R,3S)-3-Isopropylmalate. alpha-Isopropylmalate <=> 2-Isopropylmaleate + H2O (R03968, EC 4.2.1.33). Catalysed by 3-isopropylmalate/(R)-2-methylmalate dehydratase large subunit: leuC (K7C20_26320); 3-isopropylmalate/(R)-2-methylmalate dehydratase small subunit: leuD (K7C20_26325). Then: (2R,3S)-3-Isopropylmalate <=> 2-Isopropylmaleate + H2O (R04001, EC 4.2.1.33). Catalysed by 3-isopropylmalate/(R)-2-methylmalate dehydratase large subunit: leuC; 3-isopropylmalate/(R)-2-methylmalate dehydratase small subunit: leuD.
(3) (2R,3S)-3-Isopropylmalate => 4-Methyl-2-oxopentanoate. (2R,3S)-3-Isopropylmalate + NAD+ <=> (2S)-2-Isopropyl-3-oxosuccinate + NADH + H+ (R04426, EC 1.1.1.85). Catalysed by 3-isopropylmalate dehydrogenase: K7C20_26130. Then: 4-Methyl-2-oxopentanoate + CO2 <=> (2S)-2-Isopropyl-3-oxosuccinate (R01652). Non-enzymatic.

C10-C20 isoprenoid biosynthesis, bacteria (module M00364, complete in this genome):
(1) Dimethylallyl diphosphate + Isopentenyl diphosphate <=> Geranyl diphosphate. Dimethylallyl diphosphate + Isopentenyl diphosphate <=> Diphosphate + Geranyl diphosphate (R01658, EC 2.5.1.1). Catalysed by geranylgeranyl diphosphate synthase, type I: K7C20_14925, K7C20_30990, K7C20_36320.
(2) Geranyl diphosphate + Isopentenyl diphosphate <=> trans,trans-Farnesyl diphosphate. Geranyl diphosphate + Isopentenyl diphosphate <=> Diphosphate + trans,trans-Farnesyl diphosphate (R02003, EC 2.5.1.10). Catalysed by geranylgeranyl diphosphate synthase, type I: K7C20_14925, K7C20_30990, K7C20_36320.
(3) trans,trans-Farnesyl diphosphate + Isopentenyl diphosphate <=> Geranylgeranyl diphosphate. trans,trans-Farnesyl diphosphate + Isopentenyl diphosphate <=> Diphosphate + Geranylgeranyl diphosphate (R02061, EC 2.5.1.29). Catalysed by geranylgeranyl diphosphate synthase, type I: K7C20_14925, K7C20_30990, K7C20_36320.

Cysteine biosynthesis, serine => cysteine (module M00021, complete in this genome):
(1) L-Serine <=> O-Acetyl-L-serine. L-Serine + Acetyl-CoA <=> O-Acetyl-L-serine + CoA (R00586, EC 2.3.1.30). Catalysed by serine O-acetyltransferase: K7C20_10845.
(2) O-Acetyl-L-serine + Hydrogen sulfide <=> L-Cysteine. O-Acetyl-L-serine + Hydrogen sulfide <=> L-Cysteine + Acetate (R00897, EC 2.5.1.47). Catalysed by cysteine synthase: K7C20_05460, K7C20_10840, K7C20_10865.

Heme biosynthesis, plants and bacteria, glutamate => heme (module M00121, partly present):
(1) L-Glutamate <=> L-Glutamyl-tRNA(Glu). tRNA(Glu) + L-Glutamate + ATP <=> L-Glutamyl-tRNA(Glu) + Diphosphate + AMP (R05578, EC 6.1.1.17). Catalysed by glutamyl-tRNA synthetase: gltX (K7C20_26270).
(2) L-Glutamyl-tRNA(Glu) <=> (S)-4-Amino-5-oxopentanoate. Reaction R04109 (K7C20_17340), as in step 1 of module M00846.
(3) (S)-4-Amino-5-oxopentanoate <=> 5-Aminolevulinate. Reaction R02272 (hemL), as in step 2 of module M00846.
(4) 5-Aminolevulinate <=> Porphobilinogen. Reaction R00036 (hemB), as in step 3 of module M00846.
(5) Porphobilinogen <=> Hydroxymethylbilane. Reaction R00084 (hemC), as in step 4 of module M00846.
(6) Hydroxymethylbilane <=> Uroporphyrinogen III. Reaction R03165 (K7C20_14110, K7C20_17330), as in step 5 of module M00846.
(7) Uroporphyrinogen III <=> Coproporphyrinogen III. Uroporphyrinogen III <=> Coproporphyrinogen III + 4 CO2 (R03197, EC 4.1.1.37). Catalysed by uroporphyrinogen decarboxylase: hemE (K7C20_28510).
(8) Coproporphyrinogen III <=> Protoporphyrinogen IX. Reaction R03220 or R06895. No gene is listed for this step.
(9) Protoporphyrinogen IX <=> Protoporphyrin. Protoporphyrinogen IX + 3 Oxygen <=> Protoporphyrin + 3 Hydrogen peroxide (R03222, EC 1.3.3.4). Catalysed by protoporphyrinogen/coproporphyrinogen III oxidase: hemG (K7C20_28525).
(10) Protoporphyrin <=> Heme. Protoporphyrin + Fe2+ <=> Heme + 2 H+ (R00310, EC 4.98.1.1). Catalysed by protoporphyrin/coproporphyrin ferrochelatase: K7C20_27650.

Riboflavin biosynthesis, plants and bacteria, GTP => riboflavin/FMN/FAD (module M00125, partly present):
(1) GTP <=> 2,5-Diamino-6-(5-phospho-D-ribosylamino)pyrimidin-4(3H)-one. GTP + 4 H2O <=> Formate + 2,5-Diamino-6-(5-phospho-D-ribosylamino)pyrimidin-4(3H)-one + 2 Orthophosphate (R00425, EC 3.5.4.25). Catalysed by GTP cyclohydrolase II: ribA (K7C20_03850); 3,4-dihydroxy 2-butanone 4-phosphate synthase / GTP cyclohydrolase II: ribA (K7C20_03850), K7C20_05985.
(2) 2,5-Diamino-6-(5-phospho-D-ribosylamino)pyrimidin-4(3H)-one <=> 5-Amino-6-(5'-phosphoribosylamino)uracil. 2,5-Diamino-6-(5-phospho-D-ribosylamino)pyrimidin-4(3H)-one + H2O <=> 5-Amino-6-(5'-phosphoribosylamino)uracil + Ammonia (R03459, EC 3.5.4.26). Catalysed by diaminohydroxyphosphoribosylaminopyrimidine deaminase / 5-amino-6-(5-phosphoribosylamino)uracil reductase: ribD (K7C20_06000).
(3) 5-Amino-6-(5'-phosphoribosylamino)uracil <=> 5-Amino-6-(5'-phospho-D-ribitylamino)uracil. 5-Amino-6-(5'-phospho-D-ribitylamino)uracil + NADP+ <=> 5-Amino-6-(5'-phosphoribosylamino)uracil + NADPH + H+ (R03458, EC 1.1.1.193). Catalysed by diaminohydroxyphosphoribosylaminopyrimidine deaminase / 5-amino-6-(5-phosphoribosylamino)uracil reductase: ribD.
(4) 5-Amino-6-(5'-phospho-D-ribitylamino)uracil <=> 5-Amino-6-(1-D-ribitylamino)uracil. Reaction R07280. No gene is listed for this step.
(5) New starting compound: D-Ribulose 5-phosphate <=> L-3,4-Dihydroxybutan-2-one 4-phosphate. D-Ribulose 5-phosphate <=> L-3,4-Dihydroxybutan-2-one 4-phosphate + Formate (R07281, EC 4.1.99.12). Catalysed by 3,4-dihydroxy 2-butanone 4-phosphate synthase / GTP cyclohydrolase II: ribA, K7C20_05985.
(6) 5-Amino-6-(1-D-ribitylamino)uracil + L-3,4-Dihydroxybutan-2-one 4-phosphate <=> 6,7-Dimethyl-8-(D-ribityl)lumazine. 5-Amino-6-(1-D-ribitylamino)uracil + L-3,4-Dihydroxybutan-2-one 4-phosphate <=> 6,7-Dimethyl-8-(D-ribityl)lumazine + 2 H2O + Orthophosphate (R04457, EC 2.5.1.78). Catalysed by 6,7-dimethyl-8-ribityllumazine synthase: ribH (K7C20_05980).
(7) 6,7-Dimethyl-8-(D-ribityl)lumazine <=> Riboflavin. 2 6,7-Dimethyl-8-(D-ribityl)lumazine <=> Riboflavin + 5-Amino-6-(1-D-ribitylamino)uracil (R00066, EC 2.5.1.9). Catalysed by riboflavin synthase: K7C20_05995.
(8) Riboflavin <=> FMN. ATP + Riboflavin <=> ADP + FMN (R00549, EC 2.7.1.26). Catalysed by riboflavin kinase / FMN adenylyltransferase: K7C20_26900.
(9) FMN <=> FAD. ATP + FMN <=> Diphosphate + FAD (R00161, EC 2.7.7.2). Catalysed by riboflavin kinase / FMN adenylyltransferase: K7C20_26900.

Lysine biosynthesis, DAP aminotransferase pathway, aspartate => lysine (module M00527, partly present):
(1) L-Aspartate <=> 4-Phospho-L-aspartate. Reaction R00480 (K7C20_20350), as in step 1 of module M00018.
(2) 4-Phospho-L-aspartate <=> L-Aspartate 4-semialdehyde. Reaction R02291 (K7C20_12815, K7C20_20355), as in step 2 of module M00018.
(3) L-Aspartate 4-semialdehyde <=> (2S,4S)-4-Hydroxy-2,3,4,5-tetrahydrodipicolinate. L-Aspartate 4-semialdehyde + Pyruvate <=> (2S,4S)-4-Hydroxy-2,3,4,5-tetrahydrodipicolinate + H2O (R10147, EC 4.3.3.7). Catalysed by 4-hydroxy-tetrahydrodipicolinate synthase: K7C20_00845, dapA (K7C20_08985), K7C20_10725, dapA (K7C20_27045).
(4) (2S,4S)-4-Hydroxy-2,3,4,5-tetrahydrodipicolinate <=> 2,3,4,5-Tetrahydrodipicolinate. 2,3,4,5-Tetrahydrodipicolinate + NAD+ + H2O <=> (2S,4S)-4-Hydroxy-2,3,4,5-tetrahydrodipicolinate + NADH + H+ (R04198, EC 1.17.1.8). Catalysed by 4-hydroxy-tetrahydrodipicolinate reductase: dapB (K7C20_27020). Alternatively: 2,3,4,5-Tetrahydrodipicolinate + NADP+ + H2O <=> (2S,4S)-4-Hydroxy-2,3,4,5-tetrahydrodipicolinate + NADPH + H+ (R04199, EC 1.17.1.8). Catalysed by 4-hydroxy-tetrahydrodipicolinate reductase: dapB.
(5) 2,3,4,5-Tetrahydrodipicolinate <=> LL-2,6-Diaminoheptanedioate. Reaction R07613. No gene is listed for this step.
(6) LL-2,6-Diaminoheptanedioate <=> meso-2,6-Diaminoheptanedioate (R02735, EC 5.1.1.7). Catalysed by diaminopimelate epimerase: dapF (K7C20_27350).
(7) meso-2,6-Diaminoheptanedioate <=> L-Lysine. meso-2,6-Diaminoheptanedioate <=> L-Lysine + CO2 (R00451, EC 4.1.1.20). Catalysed by diaminopimelate decarboxylase: K7C20_04720, K7C20_14710, lysA (K7C20_19475), lysA (K7C20_25245), lysA (K7C20_29020).

Shikimate pathway, phosphoenolpyruvate + erythrose-4P => chorismate (module M00022, partly present):
(1) Phosphoenolpyruvate + D-Erythrose 4-phosphate <=> 2-Dehydro-3-deoxy-D-arabino-heptonate 7-phosphate. Phosphoenolpyruvate + D-Erythrose 4-phosphate + H2O <=> 2-Dehydro-3-deoxy-D-arabino-heptonate 7-phosphate + Orthophosphate (R01826, EC 2.5.1.54). Catalysed by 3-deoxy-7-phosphoheptulonate synthase: K7C20_10055, K7C20_27845.
(2) 2-Dehydro-3-deoxy-D-arabino-heptonate 7-phosphate <=> 3-Dehydroquinate. 2-Dehydro-3-deoxy-D-arabino-heptonate 7-phosphate <=> 3-Dehydroquinate + Orthophosphate (R03083, EC 4.2.3.4). Catalysed by 3-dehydroquinate synthase: aroB (K7C20_06225).
(3) 3-Dehydroquinate <=> 3-Dehydroshikimate. 3-Dehydroquinate <=> 3-Dehydroshikimate + H2O (R03084, EC 4.2.1.10). Catalysed by 3-dehydroquinate dehydratase II: aroQ (K7C20_06220).
(4) 3-Dehydroshikimate <=> Shikimate. Reaction R02413. No gene is listed for this step.
(5) Shikimate <=> Shikimate 3-phosphate. ATP + Shikimate <=> ADP + Shikimate 3-phosphate (R02412, EC 2.7.1.71). Catalysed by shikimate kinase: K7C20_06230.
(6) Shikimate 3-phosphate <=> 5-O-(1-Carboxyvinyl)-3-phosphoshikimate. Phosphoenolpyruvate + Shikimate 3-phosphate <=> Orthophosphate + 5-O-(1-Carboxyvinyl)-3-phosphoshikimate (R03460, EC 2.5.1.19). Catalysed by 3-phosphoshikimate 1-carboxyvinyltransferase: aroA (K7C20_24655).
(7) 5-O-(1-Carboxyvinyl)-3-phosphoshikimate <=> Chorismate. 5-O-(1-Carboxyvinyl)-3-phosphoshikimate <=> Chorismate + Orthophosphate (R01714, EC 4.2.3.5). Catalysed by chorismate synthase: aroC (K7C20_06235).

Trehalose biosynthesis, D-glucose-1P => trehalose (module M00565, partly present):
(1) D-Glucose 1-phosphate <=> ADP-glucose. Reaction R00948. No gene is listed for this step.
(2) ADP-glucose <=> Amylose. Reaction R02421. No gene is listed for this step.
(3) Amylose <=> Starch (R02110, EC 2.4.1.18). Catalysed by 1,4-alpha-glucan branching enzyme: glgB (K7C20_25675).
(4) Starch <=> Maltodextrin. Starch + n H2O <=> (n+1) Maltodextrin (R11261, EC 3.2.1.68). Catalysed by isoamylase: glgX (K7C20_25725), glgX (K7C20_28695).
(5) Maltodextrin <=> 1-alpha-D-[(1->4)-alpha-D-Glucosyl](n-1)-alpha-D-glucopyranoside (R01824, EC 5.4.99.15). Catalysed by (1->4)-alpha-D-glucan 1-alpha-D-glucosylmutase: treY (K7C20_28685).
(6) 1-alpha-D-[(1->4)-alpha-D-Glucosyl](n-1)-alpha-D-glucopyranoside <=> alpha,alpha-Trehalose. 1-alpha-D-[(1->4)-alpha-D-Glucosyl](n-1)-alpha-D-glucopyranoside + H2O <=> alpha,alpha-Trehalose + Maltodextrin (R11256, EC 3.2.1.141). Catalysed by maltooligosyltrehalose trehalohydrolase: treZ (K7C20_28660).

Phenylalanine biosynthesis, chorismate => phenylpyruvate => phenylalanine (module M00024, partly present):
(1) Chorismate <=> Prephenate (R01715, EC 5.4.99.5). Catalysed by chorismate mutase: K7C20_30550; chorismate mutase: K7C20_04590, K7C20_22520; chorismate mutase: aroH (K7C20_08245).
(2) Prephenate <=> Phenylpyruvate. Prephenate <=> Phenylpyruvate + H2O + CO2 (R01373, EC 4.2.1.51, 4.2.1.91). Catalysed by cyclohexadienyl dehydratase: K7C20_29475; prephenate dehydratase: pheA (K7C20_19520).
(3) Phenylpyruvate <=> L-Phenylalanine. L-Phenylalanine + 2-Oxoglutarate <=> Phenylpyruvate + L-Glutamate (R00694, EC 2.6.1.1, 2.6.1.9). Catalysed by aspartate aminotransferase: K7C20_16725; histidinol-phosphate aminotransferase: cobC, K7C20_09725, hisC.

dTDP-L-mycarose biosynthesis (module M00798, partly present):
(1) dTDP-4-oxo-6-deoxy-D-glucose <=> dTDP-3,4-dioxo-2,6-dideoxy-D-glucose. dTDP-4-oxo-6-deoxy-D-glucose <=> dTDP-3,4-dioxo-2,6-dideoxy-D-glucose + H2O (R05518, EC 4.2.1.159). Catalysed by dTDP-4-dehydro-6-deoxy-alpha-D-glucopyranose 2,3-dehydratase: K7C20_32610.
(2) dTDP-3,4-dioxo-2,6-dideoxy-D-glucose <=> dTDP-4-oxo-2,6-dideoxy-D-allose. Reaction R11051. No gene is listed for this step.
(3) dTDP-4-oxo-2,6-dideoxy-D-allose <=> dTDP-3-methyl-4-oxo-2,6-dideoxy-D-glucose. S-Adenosyl-L-methionine + dTDP-4-oxo-2,6-dideoxy-D-allose <=> S-Adenosyl-L-homocysteine + dTDP-3-methyl-4-oxo-2,6-dideoxy-D-glucose (R08933, EC 2.1.1.-). Catalysed by NDP-4-keto-2,6-dideoxyhexose 3-C-methyltransferase: K7C20_32590.
(4) dTDP-3-methyl-4-oxo-2,6-dideoxy-D-glucose <=> dTDP-3-methyl-4-oxo-2,6-dideoxy-L-allose (R08934, EC 5.1.3.-). Catalysed by 5-epimerase: K7C20_32595.
(5) dTDP-3-methyl-4-oxo-2,6-dideoxy-L-allose <=> dTDP-L-mycarose. Reaction R06436. No gene is listed for this step.

Ergothioneine biosynthesis, bacteria, histidine => ergothioneine (module M01062, partly present):
(1) L-Glutamate + L-Cysteine => gamma-L-Glutamyl-L-cysteine. ATP + L-Glutamate + L-Cysteine <=> ADP + Orthophosphate + gamma-L-Glutamyl-L-cysteine (R00894, EC 6.3.2.2). Catalysed by glutamate---cysteine ligase: egtA (K7C20_31605).
(2) New starting compound: L-Histidine => Hercynine. L-Histidine + 3 S-Adenosyl-L-methionine + H+ <=> Hercynine + 3 S-Adenosyl-L-homocysteine (R01169, EC 2.1.1.44). Catalysed by L-histidine Nalpha-methyltransferase: egtD (K7C20_31590).
(3) gamma-L-Glutamyl-L-cysteine + Hercynine => gamma-L-Glutamyl-S-(hercyn-2-yl)-L-cysteine S-oxide. Hercynine + gamma-L-Glutamyl-L-cysteine + Oxygen <=> gamma-L-Glutamyl-S-(hercyn-2-yl)-L-cysteine S-oxide + H2O (R11013, EC 1.14.99.50). Catalysed by gamma-glutamyl hercynylcysteine S-oxide synthase: egtB (K7C20_31600).
(4) gamma-L-Glutamyl-S-(hercyn-2-yl)-L-cysteine S-oxide => S-(Hercyn-2-yl)-L-cysteine S-oxide. gamma-L-Glutamyl-S-(hercyn-2-yl)-L-cysteine S-oxide + H2O <=> S-(Hercyn-2-yl)-L-cysteine S-oxide + L-Glutamate (R11021, EC 3.5.1.118). Catalysed by gamma-glutamyl hercynylcysteine S-oxide hydrolase: egtC (K7C20_31595).
(5) S-(Hercyn-2-yl)-L-cysteine S-oxide => Ergothioneine. Reaction R11023. No gene is listed for this step.

dTDP-L-Rha biosynthesis, Glc-1P => dTDP-L-Rha (module M00793, partly present):
(1) D-Glucose 1-phosphate <=> dTDP-glucose. dTTP + D-Glucose 1-phosphate <=> Diphosphate + dTDP-glucose (R02328, EC 2.7.7.24). Catalysed by glucose-1-phosphate thymidylyltransferase: K7C20_32680.
(2) dTDP-glucose <=> dTDP-4-oxo-6-deoxy-D-glucose. dTDP-glucose <=> dTDP-4-oxo-6-deoxy-D-glucose + H2O (R06513, EC 4.2.1.46). Catalysed by dTDP-glucose 4,6-dehydratase: rfbB (K7C20_32505).
(3) dTDP-4-oxo-6-deoxy-D-glucose <=> dTDP-4-dehydro-beta-L-rhamnose. Reaction R06514. No gene is listed for this step.
(4) dTDP-4-dehydro-beta-L-rhamnose <=> dTDP-L-rhamnose. Reaction R02777. No gene is listed for this step.

Grixazone biosynthesis, aspartate 4-semialdehyde => grixazone B (module M00905, partly present):
(1) L-Aspartate 4-semialdehyde => 2-Amino-4,5-dihydroxy-6-oxo-7-(phosphooxy)heptanoate. 2-Amino-4,5-dihydroxy-6-oxo-7-(phosphooxy)heptanoate <=> Glycerone phosphate + L-Aspartate 4-semialdehyde (R10673, EC 4.1.2.56). Catalysed by 2-amino-4,5-dihydroxy-6-oxo-7-(phosphooxy)heptanoate synthase: K7C20_14905.
(2) 2-Amino-4,5-dihydroxy-6-oxo-7-(phosphooxy)heptanoate <=> 3-Amino-4-hydroxybenzoate. 2-Amino-4,5-dihydroxy-6-oxo-7-(phosphooxy)heptanoate <=> 3-Amino-4-hydroxybenzoate + Orthophosphate + 2 H2O (R10469, EC 4.1.99.20). Catalysed by 3-amino-4-hydroxybenzoic acid synthase: K7C20_14900.
(3) 3-Amino-4-hydroxybenzoate <=> Grixazone B. Reaction R10720. No gene is listed for this step.
